One subsystem of . (ModelSEED/MicrobiomeNotebooks), a genome-scale metabolic model of Blautia wexlerae DSM 19850: 8 reactions and 9 genes.
The model file names no subsystems; reactions are grouped by the subsystem or pathway that their identifiers have in BiGG, VMH, KEGG or MetaCyc, so a group may be only a fragment of its pathway.

1. 3-oxo-glutaryl-[acp] methyl ester synthase
   Malonyl-acyl-carrierprotein- + Malonyl-acp-methyl-ester <-> CO2 + ACP + 3-Ketoglutaryl-ACP-methyl-ester  (cytosol)
   Genes: NMGHJI_10225 or NMGHJI_10230 or NMGHJI_14300

2. 3-oxo-glutaryl-[acp] methyl ester reductase, EC 1.1.1.100
   NADPH + H+ + 3-Ketoglutaryl-ACP-methyl-ester <-> NADP + 3-Hydroxyglutaryl-ACP-methyl-ester  (cytosol)
   Genes: NMGHJI_14305

3. RXN-11477, EC 4.2.1.59
   3-Hydroxyglutaryl-ACP-methyl-ester -> H2O + Enoylglutaryl-ACP-methyl-esters  (cytosol)
   Genes: NMGHJI_14290

4. RXN-11478, EC 1.3.1.10
   NADPH + H+ + Enoylglutaryl-ACP-methyl-esters <-> NADP + Glutaryl-ACP-methyl-esters  (cytosol)
   Genes: NMGHJI_06485

5. 3-oxo-pimeloyl-[acp] methyl ester reductase, EC 1.1.1.100
   NADPH + H+ + 3-Ketopimeloyl-ACP-methyl-esters <-> NADP + 3-hydroxypimeloyl-ACP-methyl-esters  (cytosol)
   Genes: NMGHJI_13780 or NMGHJI_14305 or NMGHJI_21020 or NMGHJI_14305

6. RXN-11481, EC 4.2.1.59
   3-hydroxypimeloyl-ACP-methyl-esters -> H2O + Enoylpimeloyl-ACP-methyl-esters  (cytosol)
   Genes: NMGHJI_14290

7. RXN-11482, EC 1.3.1.10
   NADPH + H+ + Enoylpimeloyl-ACP-methyl-esters <-> NADP + O-[S-(6-methoxycarbonylhexanoyl)pantetheine-4'-phosphoryl]-L-serine(1-) residue  (cytosol)
   Genes: NMGHJI_06485

8. biotin synthase, EC 2.8.1.6
   2 S-Adenosyl-L-methionine + L-Cysteine + Dethiobiotin -> L-Alanine + 2 L-Methionine + BIOT + 2 5'-Deoxyadenosine  (cytosol)
   Genes: NMGHJI_06180

Subsystem: biotin biosynthesis I